Pentose phosphate pathway in Halomonas campaniensis LS21
Subsystem of EMBL GEMs Halomonas campaniensis LS21, a genome-scale metabolic model of Halomonas campaniensis LS21. It holds 11 reactions and 9 genes.
The model file names no subsystems; reactions are grouped by the subsystem or pathway that their identifiers have in BiGG, VMH, KEGG or MetaCyc, so a group may be only a fragment of its pathway.

reaction | equation | compartment | EC | gene rule | PMID
Glucose 6-phosphate dehydrogenase | D-Glucose 6-phosphate + NADP+ <=> 6-phospho-D-glucono-1,5-lactone + H+ + NADPH | cytosol | 1.1.1.49 | WP_038483310.1 | -
6-phosphogluconolactonase | 6-phospho-D-glucono-1,5-lactone + H2O => 6-Phospho-D-gluconate + H+ | cytosol | 3.1.1.31 | WP_038483313.1 | -
6-phosphogluconate dehydratase | 6-Phospho-D-gluconate => 2-Dehydro-3-deoxy-D-gluconate 6-phosphate + H2O | cytosol | 4.2.1.12 | WP_038483329.1 | -
2-dehydro-3-deoxy-phosphogluconate aldolase | 2-Dehydro-3-deoxy-D-gluconate 6-phosphate => Glyceraldehyde 3-phosphate + Pyruvate | cytosol | 4.1.2.55 | WP_038483316.1 | -
Transaldolase | Glyceraldehyde 3-phosphate + Sedoheptulose 7-phosphate <=> D-Erythrose 4-phosphate + D-Fructose 6-phosphate | cytosol | 2.2.1.2 | WP_038482941.1 | -
Transketolase | D-Erythrose 4-phosphate + D-Xylulose 5-phosphate <=> D-Fructose 6-phosphate + Glyceraldehyde 3-phosphate | cytosol | 2.2.1.1 | WP_038480065.1 | -
Transketolase | Alpha-D-Ribose 5-phosphate + D-Xylulose 5-phosphate <=> Glyceraldehyde 3-phosphate + Sedoheptulose 7-phosphate | cytosol | 2.2.1.1 | WP_038480065.1 | -
Glucose 6 phosphate isomerase | D-Glucose 6-phosphate <=> Beta D glucose 6 phosphate | cytosol | 5.3.1.9 | WP_038485689.1 | -
Beta-D-Glucose-6-phosphate NADP+ 1-oxoreductase | NADP+ + Beta D glucose 6 phosphate => 6-phospho-D-glucono-1,5-lactone + H+ + NADPH | cytosol | 1.1.1.49 | WP_038483310.1 | -
Ribose-5-phosphate isomerase | Alpha-D-Ribose 5-phosphate <=> D-Ribulose 5-phosphate | cytosol | 5.3.1.6 | WP_038479984.1 | -
Ribulose 5-phosphate 3-epimerase | D-Ribulose 5-phosphate <=> D-Xylulose 5-phosphate | cytosol | 5.1.3.1 | WP_038482805.1 | -